A KEGG organism pathway
Organism: Exiguobacterium sp. Helios (Prokaryotes > Bacteria > Bacilli > Exiguobacterium)
Derived from the reference map by orthology, which does not show that the pathway is active here.
Only part of this genome's gene assignments is listed here.

Reaction sequence 1
1. Glycine + Lipoylprotein <=> [Protein]-S8-aminomethyldihydrolipoyllysine + CO2 (R03425, EC 1.4.4.2). Catalysed by glycine cleavage system P protein (glycine dehydrogenase) subunit 1: gcvPA (HNY42_06020).
2. [Protein]-S8-aminomethyldihydrolipoyllysine + Tetrahydrofolate <=> Dihydrolipoylprotein + 5,10-Methylenetetrahydrofolate + Ammonia (R04125, EC 2.1.2.10). Catalysed by glycine cleavage system T protein (aminomethyltransferase): gcvT (HNY42_06015).
3. Dihydrolipoylprotein => Lipoylprotein. Dihydrolipoylprotein + NAD+ <=> Lipoylprotein + NADH + H+ (R03815, EC 1.8.1.4). Catalysed by dihydrolipoyl dehydrogenase: HNY42_03415.
4. From the substrate of step 2: Glycine + Tetrahydrofolate => Ammonia + 5,10-Methylenetetrahydrofolate. Glycine + Tetrahydrofolate + NAD+ <=> 5,10-Methylenetetrahydrofolate + Ammonia + CO2 + NADH + H+ (R01221, EC 1.4.1.27). Catalysed by glycine cleavage system P protein (glycine dehydrogenase) subunit 1: gcvPA; dihydrolipoyl dehydrogenase: HNY42_03415; glycine cleavage system T protein (aminomethyltransferase): gcvT; glycine cleavage system H protein: gcvH (HNY42_13490).

Further reactions
- L-Serine => Pyruvate. L-Serine <=> Pyruvate + Ammonia (R00220, EC 4.3.1.17). Catalysed by L-serine dehydratase: sdaAA (HNY42_11360), sdaAB (HNY42_11365).
- 3-Phosphonooxypyruvate <=> O-Phospho-L-serine. O-Phospho-L-serine + 2-Oxoglutarate <=> 3-Phosphonooxypyruvate + L-Glutamate (R04173, EC 2.6.1.52). Catalysed by phosphoserine aminotransferase: serC (HNY42_10230).
- L-Threonine => L-2-Amino-3-oxobutanoic acid. L-Threonine + NAD+ <=> L-2-Amino-3-oxobutanoic acid + NADH + H+ (R01465, EC 1.1.1.103). Catalysed by threonine 3-dehydrogenase: tdh (HNY42_06720).
- L-Serine => Phosphatidylserine. CDP-diacylglycerol + L-Serine <=> CMP + Phosphatidylserine (R01800, EC 2.7.8.8). Catalysed by CDP-diacylglycerol---serine O-phosphatidyltransferase: pssA (HNY42_05300).
- 2-Phospho-D-glycerate <=> 3-Phospho-D-glycerate (R01518, EC 5.4.2.11). Catalysed by 2,3-bisphosphoglycerate-dependent phosphoglycerate mutase: HNY42_01050.

The pathway described above: Glycine, serine and threonine metabolism - Exiguobacterium sp. Helios
KEGG pathway exh00260
Class: Metabolism > Amino acid metabolism

Serine is derived from 3-phospho-D-glycerate, an intermediate of glycolysis, and glycine is derived from serine. Threonine is an essential amino acid, which animals cannot synthesize. In bacteria and plants, threonine is derived from aspartate.
